heterolactic fermentation in Streptococcus gordonii str. Challis substr. CH1
Subsystem of Generated by homology with MetaCyc database (JunGeng/Microbiota-D3), a genome-scale metabolic model of Streptococcus gordonii str. Challis substr. CH1. It holds 16 reactions and 18 genes.

1. L-lactate dehydrogenase, EC 1.1.1.27
   (S)-lactate + NAD+ <-> NADH + H+ + pyruvate  (system)
   Genes: WP_012000632.1 or WP_012130458.1

2. 2,3-bisphosphoglycerate-dependent phosphoglycerate mutase, EC 5.4.2.11
   2-phospho-D-glycerate <-> 3-phospho-D-glycerate  (system)
   Genes: WP_012000174.1

3. phosphoglycerate kinase;3-phosphoglycerate kinase, EC 2.7.2.3
   ATP + 3-phospho-D-glycerate <-> ADP + 3-phospho-D-glyceroyl-phosphate  (system)
   Genes: I6L84_RS09835 [WP_011999746.1]

4. glyceraldehyde-3-phosphate dehydrogenase;NAD-dependent glyceraldehyde-3-phosphate dehydrogenase;NAD+-dependent glyceraldehyde-3-phosphate dehydrogenase;glyceraldehyde 3-phosphate dehydrogenase, EC 1.2.1.12
   D-glyceraldehyde 3-phosphate + NAD+ + phosphate <-> 3-phospho-D-glyceroyl-phosphate + NADH + H+  (system)
   Genes: WP_006154814.1

5. glucokinase;alpha-D-glucopyranose 6-kinase;ATP:D-glucose 6-phosphotransferase;hexokinase, EC 2.7.1.1, 2.7.1.2
   ATP + D-Glucose -> ADP + D-glucose-6-phosphate + H+  (system)
   Genes: WP_011999673.1 or WP_012000552.1

6. glucose-6-phosphate dehydrogenase;glucose-6-phosphate 1-dehydrogenase;NADP+-dependent glucose-6-phosphate dehydrogenase, EC 1.1.1.49
   D-glucose-6-phosphate + NADP+ -> 6-phospho D-glucono-1,5-lactone + NADPH + H+  (system)
   Genes: WP_012000247.1

7. 6-phosphogluconolactonase, EC 3.1.1.31
   6-phospho D-glucono-1,5-lactone + H2O -> D-gluconate 6-phosphate + H+  (system)
   Genes: WP_012130503.1

8. phosphohexose isomerase;phosphoglucose isomerase;glucose-6-phosphate isomerase;Glucose-6-phosphate isomerase;glucose 6-phosphate isomerase, EC 5.3.1.9
   D-glucose-6-phosphate <-> beta-D-fructofuranose 6-phosphate  (system)
   Genes: WP_011999696.1

9. fructokinase;ATP:D-fructose 6-phosphotransferase;manno(fructo)kinase, EC 2.7.1.4
   ATP + beta-D-fructofuranose -> ADP + beta-D-fructofuranose 6-phosphate + H+  (system)
   Genes: WP_012130792.1

10. alcohol dehydrogenase;ethanol dehydrogenase;NAD-dependent alcohol dehydrogenase;ethanol:NAD+ oxidoreductase, EC 1.1.1.1
   ethanol + NAD+ <-> acetaldehyde + NADH + H+  (system)
   Genes: WP_008808560.1 or WP_011999661.1

11. acetaldehyde dehydrogenase (acylating);acetaldehyde dehydrogenase (acetylating);acylating aldehyde dehydrogenase, EC 1.2.1.10
   acetaldehyde + CoA + NAD+ <-> acetyl-CoA + NADH + H+  (system)
   Genes: WP_011999661.1

12. phosphate acetyltransferase;phosphotransacetylase, EC 2.3.1.8
   acetyl-CoA + phosphate <-> acetyl phosphate + CoA  (system)
   Genes: WP_012000620.1

13. enolase;phosphoglycerate enolase;phosphopyruvate hydratase, EC 4.2.1.11
   2-phospho-D-glycerate <-> phosphoenolpyruvate + H2O  (system)
   Genes: WP_012130507.1

14. pyruvate kinase, EC 2.7.1.40
   ADP + phosphoenolpyruvate + H+ -> ATP + pyruvate  (system)
   Genes: WP_012130429.1

15. ribulose-phosphate 3-epimerase;ribulose phosphate 3-epimerase;pentose-5-phosphate 3-epimerase, EC 5.1.3.1
   D-ribulose 5-phosphate <-> D-xylulose 5-phosphate  (system)
   Genes: WP_011999737.1

16. xylulose-5-phosphate phosphoketolase;D-xylulose-5-phosphate D-glyceraldehyde-3-phosphate-lyase (adding phosphate acetyl-phosphate-forming);D-xylulose 5-phosphate phosphoketolase, EC 4.1.2.9
   phosphate + D-xylulose 5-phosphate -> acetyl phosphate + D-glyceraldehyde 3-phosphate + H2O  (system)
   Genes: WP_011999840.1

Genes: WP_012000632.1, WP_012130458.1, WP_012000174.1, WP_011999673.1, WP_012000552.1, WP_012000247.1, WP_006154814.1, WP_012130792.1, WP_008808560.1, WP_011999661.1, WP_012130503.1, WP_012130507.1, WP_011999737.1, WP_011999840.1, I6L84_RS09835, WP_012000620.1, WP_011999696.1, WP_012130429.1